AGORA2 Helicobacter pylori Hp H 30: Lipopolysaccharide biosynthesis
Organism: Helicobacter pylori Hp H 30
31 reactions and 21 genes.
Reactions are grouped by the subsystem they have in other AGORA2 strains.

1. 3-deoxy-D-manno-octulosonic-acid 8-phosphate synthease, reversible (KDOPSr), EC 2.5.1.55
   D-Arabinose 5-phosphate + H2O + Phosphoenolpyruvate ⇌ 3-Deoxy-D-manno-octulosonate 8-phosphate + phosphate  (cytoplasm)
   Genes: AYS27_RS00385

2. 3-deoxy-manno-octulosonate-8-phosphatase (KDOPP), EC 3.1.3.45
   H2O + 3-Deoxy-D-manno-octulosonate 8-phosphate → 3-Deoxy-D-manno-2-octulosonate + phosphate  (cytoplasm)
   Genes: WP_000593677.1 or AYS27_RS00285

3. 3-deoxy-manno-octulosonate cytidylyltransferase (KDOCT2), EC 2.7.7.38
   CTP + 3-Deoxy-D-manno-2-octulosonate → CMP-3-deoxy-D-manno-octulosonate + Diphosphate  (cytoplasm)
   Genes: AYS27_RS01495 or WP_000656970.1 or AYS27_RS01415 or AYS27_RS00015

4. 3-deoxy-D-manno-octulosonic acid transferase (CDOSKT), EC 2.4.99.13
   CMP-3-deoxy-D-manno-octulosonate + KDO-lipid IV(A) ⇌ CMP + H+ + KDO(2)-lipid IV(A)  (cytoplasm)

5. Endotoxin Synthesis (lauroyl transferase) (EDTXS1), EC 2.3.1.-
   Dodecanoyl-ACP (n-C12:0ACP) + KDO(2)-lipid IV(A) → acyl carrier protein + KDO(2)-lipid IV(A) with laurate  (cytoplasm)
   Genes: AYS27_RS01750

6. Endotoxin Synthesis (myristoyl transferase) (EDTXS2), EC 2.3.1.-
   KDO(2)-lipid IV(A) with laurate + Myristoyl-ACP (n-C14:0ACP) → acyl carrier protein + KDO(2)-lipid (A)  (cytoplasm)

7. heptosyltransferase I (LPS core synthesis) (HEPT1), EC 2.4.1.-
   ADP-L-glycero-D-manno-heptose + KDO(2)-lipid (A) → ADP + H+ + heptosyl-kdo2-lipidA  (cytoplasm)
   Genes: AYS27_RS01745 or WP_000684627.1

8. heptosyltransferase II (LPS core synthesis) (HEPT2), EC 2.4.1.-
   ADP-L-glycero-D-manno-heptose + heptosyl-kdo2-lipidA → ADP + H+ + heptosyl-heptosyl-kdo2-lipidA  (cytoplasm)
   Genes: AYS27_RS06675 or AYS27_RS06170

9. LPS heptose kinase I (LPS core synthesis) (HEPK1), EC 2.7.1.166
   ATP + heptosyl-heptosyl-kdo2-lipidA → ADP + H+ + phospho-heptosyl-heptosyl-kdo2-lipidA  (cytoplasm)

10. heptosyltransferase III (LPS core synthesis) (HEPT3), EC 2.4.1.-
   ADP-L-glycero-D-manno-heptose + phospho-heptosyl-heptosyl-kdo2-lipidA → ADP + H+ + heptosyl-phospho-heptosyl-heptosyl-kdo2-lipidA  (cytoplasm)

11. LPS heptose kinase II (LPS core synthesis) (HEPK2), EC 2.7.1.167
   ATP + heptosyl-phospho-heptosyl-heptosyl-kdo2-lipidA → ADP + H+ + phospho-heptosyl-phospho-heptosyl-heptosyl-kdo2-lipidA  (cytoplasm)

12. 3-deoxy-D-manno-octulosonic acid transferase III (LPS core biosynthesis) (MOAT3C), EC 2.4.99.12
   CMP-3-deoxy-D-manno-octulosonate + phospho-heptosyl-phospho-heptosyl-heptosyl-kdo2-lipidA → CMP + H+ + kdo-phospho-heptosyl-phospho-heptosyl-heptosyl-kdo2-lipidA  (cytoplasm)

13. rhamnosyltransferase I (LPS core biosynthesis) (RHAT1), EC 2.4.1.-
   dTDP-L-rhamnose + kdo-phospho-heptosyl-phospho-heptosyl-heptosyl-kdo2-lipidA → dTDP + H+ + inner core oligosaccharide lipid A (E coli)  (cytoplasm)

14. glucosyltransferase I (LPS core synthesis) (GLCTR1), EC 2.4.1.-
   inner core oligosaccharide lipid A (E coli) + UDPglucose → glucosyl-inner core oligosaccharide lipid A + H+ + UDP  (cytoplasm)

15. galactosyltransferase I (LPS core synthesis) (GALT1), EC 2.4.1.-
   glucosyl-inner core oligosaccharide lipid A + UDPglucose → galactosyl-glucosyl-inner core oligosaccharide lipid A + H+ + UDP  (cytoplasm)

16. glucosyltransferase II (LPS core synthesis) (GLCTR2), EC 2.4.1.-
   galactosyl-glucosyl-inner core oligosaccharide lipid A + UDPglucose → glucosyl-galactosyl-glucosyl-inner core oligosaccharide lipid A + H+ + UDP  (cytoplasm)

17. glucosyltransferase III (LPS core synthesis) (GLCTR3), EC 2.4.1.-
   glucosyl-galactosyl-glucosyl-inner core oligosaccharide lipid A + UDPglucose → glucosyl-glucosyl-galactosyl-glucosyl-inner core oligosaccharide lipid A + H+ + UDP  (cytoplasm)

18. heptosyltransferase IV (LPS core synthesis) (HEPT4), EC 2.4.1.56
   ADP-L-glycero-D-manno-heptose + glucosyl-glucosyl-galactosyl-glucosyl-inner core oligosaccharide lipid A → ADP + core oligosaccharide lipid A + H+  (cytoplasm)

19. 3-deoxy-D-manno-octulosonic acid transferase (MOAT), EC 2.4.99.12
   CMP-3-deoxy-D-manno-octulosonate + 2,3,23-Tetrakis(beta-hydroxymyristoyl)-D-glucosaminyl-1,6-beta-D-glucosamine 1,4-bisphosphate → CMP + H+ + KDO-lipid IV(A)  (cytoplasm)

20. 3-Deoxy-D-manno-octulosonate synthase (KDOS), EC 4.1.2.23
   D-Arabinose + Pyruvate → 3-Deoxy-D-manno-2-octulosonate  (cytoplasm)

21. sedoheptulose 7-phosphate isomerase (reversible) (S7PIr), EC 5.3.1.-
   Sedoheptulose 7-phosphate ⇌ D-Glycero-D-manno-heptose 7-phosphate  (cytoplasm)

22. D-glycero-D-manno-heptose 7-phosphate kinase (GMHEPK), EC 2.7.1.167, 2.7.7.70
   ATP + D-Glycero-D-manno-heptose 7-phosphate → ADP + D-Glycero-D-manno-heptose 1,7-bisphosphate + H+  (cytoplasm)

23. D-glycero-D-manno-heptose 1,7-bisphosphate phosphatase (GMHEPPA), EC 3.1.3.82, 3.1.3.83
   D-Glycero-D-manno-heptose 1,7-bisphosphate + H2O → D-Glycero-D-manno-heptose 1-phosphate + phosphate  (cytoplasm)
   Genes: AYS27_RS05040

24. D-glycero-D-manno-hepose 1-phosphate adenyltransferase (GMHEPAT), EC 2.7.1.167, 2.7.7.70
   ATP + D-Glycero-D-manno-heptose 1-phosphate + H+ → ADP-D-glycero-D-manno-heptose + Diphosphate  (cytoplasm)

25. ADP-D-glycero-D-manno-heptose epimerase (AGMHE), EC 5.1.3.20
   ADP-D-glycero-D-manno-heptose → ADP-L-glycero-D-manno-heptose  (cytoplasm)
   Genes: AYS27_RS05035

26. dTDP-4-dehydrorhamnose reductase, reversible (TDPDRRr), EC 1.1.1.133
   dTDP-4-dehydro-6-deoxy-L-mannose(2-) + H+ + NADPH ⇌ dTDP-L-rhamnose + NADP+  (cytoplasm)

27. UDP-3-O-acetylglucosamine deacetylase (UHGADA), EC 3.5.1.108
   H2O + UDP-3-O-(3-hydroxytetradecanoyl)-N-acetylglucosamine → Acetate + UDP-3-O-(3-hydroxytetradecanoyl)-D-glucosamine  (cytoplasm)
   Genes: WP_000815181.1 or AYS27_RS02305

28. UDP-3-O-(3-hydroxymyristoyl)glucosamine acyltransferase (U23GAAT), EC 2.3.1.191
   (R)-3-Hydroxytetradecanoyl-[acyl-carrier protein] + UDP-3-O-(3-hydroxytetradecanoyl)-D-glucosamine → acyl carrier protein + H+ + UDP-2,3-bis(3-hydroxytetradecanoyl)glucosamine  (cytoplasm)
   Genes: AYS27_RS01320

29. Lipid A disaccaride synthase (LPADSS), EC 2.4.1.182
   2,3-Bis(3-hydroxytetradecanoyl)-beta-D-glucosaminyl 1-phosphate + UDP-2,3-bis(3-hydroxytetradecanoyl)glucosamine → H+ + Lipid A Disaccharide + UDP  (cytoplasm)
   Genes: WP_001142252.1 or AYS27_RS05075

30. Tetraacyldisaccharide 4kinase (TDSK), EC 2.7.1.130
   ATP + Lipid A Disaccharide → ADP + H+ + 2,3,23-Tetrakis(beta-hydroxymyristoyl)-D-glucosaminyl-1,6-beta-D-glucosamine 1,4-bisphosphate  (cytoplasm)
   Genes: AYS27_RS01985 or WP_000833904.1

31. UDP-sugar hydrolase (USHD), EC 3.6.1.45
   H2O + UDP-2,3-bis(3-hydroxytetradecanoyl)glucosamine → 2 H+ + 2,3-Bis(3-hydroxytetradecanoyl)-beta-D-glucosaminyl 1-phosphate + UMP  (cytoplasm)